# Xylene degradation - kgo
KEGG pathway kgo00622
Organism: kgo
The steps and any description are KEGG's general ones. This genome's genes are matched to them by orthology.
Class: Metabolism > Xenobiotics biodegradation and metabolism

Reactions
- 2-Hydroxy-2,4-pentadienoate => 4-Hydroxy-2-oxopentanoate. 2-Hydroxy-2,4-pentadienoate + H2O <=> 4-Hydroxy-2-oxopentanoate (R02601, EC 4.2.1.80). Catalysed by 2-keto-4-pentenoate hydratase: CEW81_11385.
- Acetaldehyde <=> Acetyl-CoA. Acetaldehyde + CoA + NAD+ <=> Acetyl-CoA + NADH + H+ (R00228, EC 1.2.1.10). Catalysed by acetaldehyde dehydrogenase: CEW81_11390.
